Biotin metabolism in Leptospira borgpetersenii serovar Hardjo-bovis (strain JB197)
Subsystem of Path2Models BMID000000140308, a genome-scale metabolic model of Leptospira borgpetersenii serovar Hardjo-bovis (strain JB197). It holds 11 reactions and 9 genes.
The model assigns no subsystems; reactions are grouped by the KEGG pathway of their KEGG reaction, so a group may be only a fragment of its pathway. Arrows are two-way because the pipeline did not curate directions.

reaction | equation | compartment | EC | gene rule | PMID
MNXR48741_i: Biotinyl-5'-AMP:apo-[carboxylase] ligase (AMP-forming) | H(+) + AMP + Holo-[carboxylase] <=> biotinyl-5'-AMP + Apo-[carboxylase] | intracellular | 6.3.4.10, 6.3.4.11, 6.3.4.15, 6.3.4.9 | LBJ_0490 | -
MNXR934_i: biotin:CoA ligase (AMP-forming) | H(+) + ATP + biotin <=> diphosphate(3-) + biotinyl-5'-AMP | intracellular | 6.2.1.11, 6.3.4.10, 6.3.4.11, 6.3.4.15, 6.3.4.9 | LBJ_0490 | -
MNXR59220_i: dethiobiotin:sulfur sulfurtransferase | 2 H(+) + dethiobiotin(1-) + 2 S-adenosyl-L-methionine + 2 e(-) + a sulfur acceptor <=> biotin + 2 5'-deoxyadenosine + 2 L-methionine zwitterion | intracellular | 2.8.1.6 | LBJ_1870 | -
MNXR1455_i: 7,8-Diaminononanoate:carbon-dioxide cyclo-ligase | 3 H(+) + dethiobiotin(1-) + ADP + phosphate <=> 7,8-diaminononanoate cation + CO(2) + ATP | intracellular | 6.3.3.3 | LBJ_1872 | -
MNXR733_i: 6-Carboxyhexanoyl-CoA:L-alanine C-carboxyhexanoyltransferase (decarboxylating) | H(+) + L-alanine zwitterion + pimeloyl-CoA(5-) <=> 8-amino-7-oxononanoic acid zwitterion + CoA + CO(2) | intracellular | 2.3.1.47 | LBJ_1873 | -
MNXR700_i: S-Adenosyl-L-methionine:8-amino-7-oxononanoate aminotransferase | 8-amino-7-oxononanoic acid zwitterion + S-adenosyl-L-methionine <=> 7,8-diaminononanoate cation + S-adenosyl-4-methylthio-2-oxobutanoate | intracellular | 2.6.1.62 | LBJ_1871 | -
MNXR61376_i: RXN-11484.c | 8-amino-7-oxononanoic acid zwitterion + CO(2) + holo-[acyl-carrier protein] <=> Pimelyl-[acyl-carrier protein] + L-alanine zwitterion | intracellular | 2.3.1.47 | LBJ_1873 | -
MNXR61371_i: glutaryl-[acp]-methyl-ester:malonyl-[acyl-carrier protein] C-acyltransferase (decarboxylating) | CO(2) + holo-[acyl-carrier protein] + 3-Ketopimeloyl-[acp] methyl ester <=> carboxyacetyl-[acyl-carrier protein] + Glutaryl-[acp] methyl ester | intracellular | 2.3.1.179, 2.3.1.41 | LBJ_2178 | -
MNXR61367_i: malonyl-[acyl-carrier protein]-methyl-ester:malonyl-[acyl-carrier protein] C-acyltransferase | CO(2) + holo-[acyl-carrier protein] + 3-Ketoglutaryl-[acp] methyl ester <=> carboxyacetyl-[acyl-carrier protein] + Malonyl-[acp] methyl ester | intracellular | 2.3.1.179, 2.3.1.41 | LBJ_2178 | -
MNXR61368_i: 3-hydroxyglutaryl-[acp]-methyl-ester:NADP+ oxidoreductase | H(+) + NADPH + 3-Ketoglutaryl-[acp] methyl ester <=> NADP(+) + 3-Hydroxyglutaryl-[acp] methyl ester | intracellular | 1.1.1.100 | LBJ_0451 or LBJ_1300 or LBJ_2113 | -
MNXR61372_i: 3-hydroxypimeloyl-[acp]-methyl-ester:NADP+ oxidoreductase | H(+) + NADPH + 3-Ketopimeloyl-[acp] methyl ester <=> NADP(+) + 3-Hydroxypimeloyl-[acp] methyl ester | intracellular | 1.1.1.100 | LBJ_0451 or LBJ_1300 or LBJ_2113 | -